One subsystem of Path2Models BMID000000141884, a genome-scale metabolic model of Mycobacterium paratuberculosis (strain ATCC BAA-968 / K-10): 1 reaction and 1 gene.
The model assigns no subsystems; reactions are grouped by the KEGG pathway of their KEGG reaction, so a group may be only a fragment of its pathway. Arrows are two-way because the pipeline did not curate directions.

reaction | equation | compartment | EC | gene rule | PMID
R07940 | 1,7-dimethylxanthine ⇌ 5-acetamido-6-formamido-3-methyluracil | intracellular | 2.3.1.5 | MAP0501 | -

Subsystem: Caffeine metabolism